AGORA2 Salmonella enterica subsp enterica serovar Agona str 19 F 03: Propanoate metabolism
Organism: Salmonella enterica subsp enterica serovar Agona str 19 F 03
16 reactions and 35 genes.

- (S)-propane-1,2-diol -> H2O + Propanal in the cytosol. S Propane 1 2 diol dehydratase (EC 4.2.1.28), encoded by (SA19_RS20345 or WP_001256899.1) or (WP_001090597.1 or SA19_RS20335) or (WP_000405048.1 or SA19_RS20340).
- 2-Hydroxybutyrate + NAD+ <-> 2-Oxobutanoate + H+ + NADH in the cytosol. 2-Hydroxybutyrate:NAD+ Oxidoreductase (EC 1.1.1.27), encoded by SA19_RS22510.
- 2-Oxobutanoate + CoA -> Formate + Propanoyl-CoA in the cytosol. 2-Oxobutanoate formate lyase (EC 2.3.1.54), encoded by (SA19_RS14475 or SA19_RS18125 or SA19_RS25655) or SA19_RS25655.
- H2O + Oxaloacetate + Propanoyl-CoA -> 2-methylcitrate(3-) + CoA + H+ in the cytosol. 2-Methylcitrate Synthase (EC 2.3.3.5), encoded by (WP_000132749.1 or SA19_RS16110) or SA19_RS13150.
- 2-methylcitrate(3-) -> (Z)-but-2-ene-1,2,3-tricarboxylate + H2O in the cytosol. 2-methylcitrate dehydratase (EC 4.2.1.79), encoded by SA19_RS16105 or WP_000107078.1.
- (Z)-but-2-ene-1,2,3-tricarboxylate + H2O -> (2S,3R)-3-hydroxybutane-1,2,3-tricarboxylate in the cytosol. 2-methylisocitrate dehydratase (EC 4.2.1.99), no gene assigned.
- (2S,3R)-3-hydroxybutane-1,2,3-tricarboxylate <-> Pyruvate + Succinate in the cytosol. methylisocitrate lyase (EC 4.1.3.30), encoded by SA19_RS16115.
- Malonyl-CoA + Pyruvate <-> Acetyl-CoA + Oxaloacetate in the cytosol. Malonyl CoA pyruvate carboxytransferase, encoded by SA19_RS26900.
- (S)-methylmalonyl-CoA(5-) + Pyruvate <-> Oxaloacetate + Propanoyl-CoA in the cytosol. S 2 Methyl 3 oxopropanoyl CoA pyruvate carboxyltransferase, encoded by SA19_RS26900.
- phosphate + Propanoyl-CoA -> CoA + Propanoyl phosphate in the cytosol. Phosphate acetyltransferase (EC 2.3.1.8), encoded by WP_000086692.1 or SA19_RS20680.
- ADP + Propanoyl phosphate <-> ATP + Propionate in the cytosol. Propionate kinase (EC 2.7.2.1), encoded by (WP_000095689.1 or SA19_RS25660 or SA19_RS20675) or (WP_000120647.1 or SA19_RS25660 or WP_001001854.1) or SA19_RS20260 or (WP_001001854.1 or SA19_RS25660 or WP_000120647.1).
- ATP + CoA + Propionate -> ADP + phosphate + Propanoyl-CoA in the cytosol. Acetate Coenzyme A Ligase (ADP-Forming) (EC 6.2.1.13), encoded by (WP_000010212.1 or SA19_RS16100) and (SA19_RS23925 or WP_000083877.1).
- ATP + CoA + Propionate -> AMP + Propanoyl-CoA + Diphosphate in the cytosol. Acetyl Coenzyme A Synthase (Propionate) (EC 6.2.1.17), encoded by WP_000010212.1 or SA19_RS16100.
- 3-hydroxypropionate + NAD+ <-> H+ + 3-oxopropanoate + NADH in the cytosol. 3-Hydroxypropionate Dehydrogenase (EC 1.1.1.59), encoded by SA19_RS16375.
- CoA + 3-oxopropanoate + NADP+ <-> H+ + Malonyl-CoA + NADPH in the cytosol. 3-Oxopropanoate:NADP+ oxidoreductase (decarboxylating, CoA-acetylating), encoded by SA19_RS09260 or WP_000799940.1 or WP_001289141.1.
- Acetoacetate + ATP + CoA -> Acetoacetyl-CoA + AMP + Diphosphate in the cytosol. Acetoacetyl Coenzyme A:Acetate Coa-Transferase (EC 6.2.1.16), encoded by unknown gene and (WP_001532413.1 or SA19_RS12095).

Genes: SA19_RS20345, WP_001256899.1, WP_001090597.1, SA19_RS20335, WP_000405048.1, SA19_RS20340, SA19_RS22510, SA19_RS16375, WP_001532413.1, SA19_RS12095, WP_000010212.1, SA19_RS16100, SA19_RS23925, WP_000083877.1, SA19_RS26900, SA19_RS16105, WP_000107078.1, SA19_RS16115, WP_000132749.1, SA19_RS16110, SA19_RS13150, SA19_RS09260, WP_000799940.1, WP_001289141.1, SA19_RS14475, SA19_RS18125, SA19_RS25655, WP_000095689.1, SA19_RS25660, SA19_RS20675, WP_000120647.1, WP_001001854.1, SA19_RS20260, WP_000086692.1, SA19_RS20680